# Cationic antimicrobial peptide (CAMP) resistance - Psychrobacter sp. PRwf-1
KEGG pathway prw01503
Organism: Psychrobacter sp. PRwf-1 (Prokaryotes > Bacteria > other Gammaproteobacteria > Psychrobacter)
Genes are placed on KEGG's reference pathway by orthology. The organism may not use every step.
Class: Human Diseases > Drug resistance: antimicrobial

Cationic antimicrobial peptides (CAMPs) play an important role in host defense against microbial infection and are key components of the innate immune response. These are found among all classes of life ranging from prokaryotes to humans. In addition to the natural peptides, thousands of synthetic variants have been produced. CAMPs weaken the integrity of the bacterial inner and outer membranes and subsequently kill bacterial cells. On the other hand, bacteria have developed a number of mechanisms against CAMPs. These resistance mechanisms include decreased affinity to CAMPs by substitution of anionic cell surface constituents with cationic molecules; biosynthesis and crosslinking of cell envelope components; external trapping mechanisms that bind or neutralize the CAMPs by direct secretion of proteins, or the release of CAMPs binding molecules from the host cell surface; membrane efflux pumps; and production of peptidases.

Interactions and regulation (reference wiring, genes placed by orthology)
PsycPRwf_0319 [cpxR] induces expression of PsycPRwf_0128 [degP] and PsycPRwf_2116 [dsbA].
PsycPRwf_0889 [acrA]/PsycPRwf_2353 [acrA] binds PsycPRwf_0888 [acrB]/PsycPRwf_2354 [acrB].
The complex of PsycPRwf_0889 [acrA]/PsycPRwf_2353 [acrA] + PsycPRwf_0888 [acrB]/PsycPRwf_2354 [acrB] binds PsycPRwf_0654 [tolC].
PsycPRwf_1793 [lpxA] activates KDO2-lipid A.

Genes
PsycPRwf_1048: phosphatidylethanolamine:Kdo2-lipid A phosphoethanolamine transferase [K03760; EC 2.7.8.43]
PsycPRwf_0319: two component transcriptional regulator, winged helix family [K07662]
PsycPRwf_0128: protease Do [K04771; EC 3.4.21.107]
PsycPRwf_2116: DSBA oxidoreductase [K03673; EC 1.8.4.15]
PsycPRwf_0889: efflux transporter, RND family, MFP subunit [K03585]
PsycPRwf_2353: efflux transporter, RND family, MFP subunit [K03585]
PsycPRwf_0888: transporter, hydrophobe/amphiphile efflux-1 (HAE1) family [K18138]
PsycPRwf_2354: acriflavin resistance protein [K18138]
PsycPRwf_0654: outer membrane efflux protein [K12340]
PsycPRwf_1793: acyl-[acyl-carrier-protein]--UDP-N-acetylglucosamine O-acyltransferase [K00677; EC 2.3.1.129]
